trehalose biosynthesis IV in Oribacterium sp. P6A1
Subsystem of Oribacterium_sp._P6A1_[OrispP6A1_FD]-draft (thh32/MiMiC2), a genome-scale metabolic model of Oribacterium sp. P6A1. It holds 3 reactions and 1 gene.

1. Maltose alpha-D-glucosylmutase, EC 5.4.99.16
   Maltose <-> TRHL  (cytosol)
   Genes: scaffold00005_74228_72699

2. Maltose alpha-D-glucosylmutase, EC 5.4.99.16
   alpha-Maltose <-> TRHL  (cytosol)
   Genes: scaffold00005_74228_72699

3. Maltose alpha-D-glucosylmutase, EC 5.4.99.16
   beta-Maltose <-> TRHL  (cytosol)
   Genes: scaffold00005_74228_72699